One subsystem of Model Exported from COBRA Toolbox (emilpaulitz/PCM), a genome-scale metabolic model of an organism or community that the file does not name: 3 reactions and 2 genes.

1. ATP:UDP phosphotransferase, EC 2.7.4.6
   Adenosine 5-triphosphate + Uridine diphosphate + 0.00284732 prot_G01449 => Adenosine 5-diphosphate + Uridine triphosphate  (chloroplast)
   Genes: ATTsu_0_5G62040

2. ATP:UMP phosphotransferase (reversible), EC 2.7.4.14, 2.7.4.22
   Adenosine 5-diphosphate + Uridine diphosphate + 1.17539 prot_Q9LSA9 => Adenosine 5-triphosphate + Uridine 5-phosphate  (chloroplast)
   Genes: At3g18680

3. ATP:UMP phosphotransferase, EC 2.7.4.14, 2.7.4.22
   Adenosine 5-triphosphate + Uridine 5-phosphate + 1.17539 prot_Q9LSA9 => Adenosine 5-diphosphate + Uridine diphosphate  (chloroplast)
   Genes: At3g18680

Genes: ATTsu_0_5G62040, At3g18680

Subsystem: MetaCyc:UTP and CTP de novo biosynthesis